Pathway: Porphyrin metabolism - Clavibacter michiganensis subsp. insidiosus
KEGG pathway cmh00860
Organism: Clavibacter michiganensis subsp. insidiosus (Prokaryotes > Bacteria > Actinomycetota > Clavibacter)
Derived from the reference map by orthology, which does not show that the pathway is active here.
Class: Metabolism > Metabolism of cofactors and vitamins

[Heme biosynthesis, plants and bacteria, glutamate => heme (module M00121, partly present)]
Step 1: L-Glutamate => L-Glutamyl-tRNA(Glu). tRNA(Glu) + L-Glutamate + ATP <=> L-Glutamyl-tRNA(Glu) + Diphosphate + AMP (R05578, EC 6.1.1.17). Catalysed by glutamyl-tRNA synthetase: VO01_04405.
Step 2: L-Glutamyl-tRNA(Glu) => (S)-4-Amino-5-oxopentanoate. L-Glutamyl-tRNA(Glu) + NADPH + H+ <=> (S)-4-Amino-5-oxopentanoate + tRNA(Glu) + NADP+ (R04109, EC 1.2.1.70). Catalysed by glutamyl-tRNA reductase: VO01_02685.
Step 3: (S)-4-Amino-5-oxopentanoate => 5-Aminolevulinate. 5-Aminolevulinate <=> (S)-4-Amino-5-oxopentanoate (R02272, EC 5.4.3.8). Catalysed by glutamate-1-semialdehyde 2,1-aminomutase: VO01_02750.
Step 4: 5-Aminolevulinate => Porphobilinogen. 2 5-Aminolevulinate <=> Porphobilinogen + 2 H2O (R00036, EC 4.2.1.24). Catalysed by porphobilinogen synthase: VO01_02745.
Step 5: Porphobilinogen => Hydroxymethylbilane. 4 Porphobilinogen + H2O <=> Hydroxymethylbilane + 4 Ammonia (R00084, EC 2.5.1.61). Catalysed by hydroxymethylbilane synthase: VO01_02735.
Step 6: Hydroxymethylbilane => Uroporphyrinogen III. Hydroxymethylbilane <=> Uroporphyrinogen III + H2O (R03165, EC 4.2.1.75). Catalysed by uroporphyrinogen-III synthase: VO01_02740.
Step 7: Uroporphyrinogen III => Coproporphyrinogen III. Uroporphyrinogen III <=> Coproporphyrinogen III + 4 CO2 (R03197, EC 4.1.1.37). Catalysed by uroporphyrinogen decarboxylase: VO01_02690.
Step 8: Coproporphyrinogen III => Protoporphyrinogen IX. Reaction R03220 or R06895. No gene is listed for this step.
Step 9: Protoporphyrinogen IX => Protoporphyrin. Protoporphyrinogen IX + 3 Oxygen <=> Protoporphyrin + 3 Hydrogen peroxide (R03222, EC 1.3.3.4). Catalysed by protoporphyrinogen/coproporphyrinogen III oxidase: VO01_02695.
Step 10: Protoporphyrin => Heme. Protoporphyrin + Fe2+ <=> Heme + 2 H+ (R00310, EC 4.98.1.1). Catalysed by protoporphyrin/coproporphyrin ferrochelatase: VO01_02730.

[Heme biosynthesis, bacteria, glutamyl-tRNA => coproporphyrin III => heme (module M00926, partly present)]
Step 1: L-Glutamyl-tRNA(Glu) => (S)-4-Amino-5-oxopentanoate. Reaction R04109 (VO01_02685), as in step 2 of module M00121.
Step 2: (S)-4-Amino-5-oxopentanoate => 5-Aminolevulinate. Reaction R02272 (VO01_02750), as in step 3 of module M00121.
Step 3: 5-Aminolevulinate => Porphobilinogen. Reaction R00036 (VO01_02745), as in step 4 of module M00121.
Step 4: Porphobilinogen => Hydroxymethylbilane. Reaction R00084 (VO01_02735), as in step 5 of module M00121.
Step 5: Hydroxymethylbilane => Uroporphyrinogen III. Reaction R03165 (VO01_02740), as in step 6 of module M00121.
Step 6: Uroporphyrinogen III => Coproporphyrinogen III. Reaction R03197 (VO01_02690), as in step 7 of module M00121.
Step 7: Coproporphyrinogen III => Coproporphyrin III. Coproporphyrinogen III + 3 Oxygen <=> Coproporphyrin III + 3 Hydrogen peroxide (R04178, EC 1.3.3.15). Catalysed by protoporphyrinogen/coproporphyrinogen III oxidase: VO01_02695.
Step 8: Coproporphyrin III => Fe-coproporphyrin III. Fe-coproporphyrin III + 2 H+ <=> Coproporphyrin III + Fe2+ (R11329, EC 4.99.1.9). Catalysed by protoporphyrin/coproporphyrin ferrochelatase: VO01_02730.
Step 9: Fe-coproporphyrin III => Heme. Reaction R11522. No gene is listed for this step.

[Further reactions]
  Uroporphyrinogen I => Coproporphyrinogen I. Uroporphyrinogen I <=> Coproporphyrinogen I + 4 CO2 (R04972, EC 4.1.1.37). Catalysed by uroporphyrinogen decarboxylase: VO01_02690.
  Heme => Heme O. Heme + H2O + trans,trans-Farnesyl diphosphate <=> Heme O + Diphosphate (R07411, EC 2.5.1.141). Catalysed by heme o synthase: VO01_07900.
  Heme O => Heme A. Heme O + H2O + 2 Acceptor <=> Heme A + 2 Reduced acceptor (R07412, EC 1.17.99.9). Catalysed by heme a synthase: VO01_07895.
  Heme => Biliverdin + Fe2+. Heme + 6 Reduced ferredoxin + 3 Oxygen + 6 H+ <=> Biliverdin + Fe2+ + CO + 6 Oxidized ferredoxin + 3 H2O (R11579, EC 1.14.15.20). Catalysed by heme oxygenase (biliverdin-producing, ferredoxin): VO01_02760.
